Organism: Saccharomyces cerevisiae
Category: Metabolite Pathway / Metabolic

Summary:
The biosynthesis of cardiolipin (CL) begins in the endoplasmic reticulum. Glycerone phosphate interacts with an NADPH resulting in the release of NADP and glycerol 3-phosphate. Glycerol 3-phosphate reacts with glycerol-3-phosphate O-acyltransferase resulting in the release of 1-acyl-sn-glycerol 3-phosphate (lysophosphatidic acid or LysoPA). The resulting compound reacts with an acyl-CoA via lysophosphatidate acyltransferase, resulting in the release of a phosphatidic acid (PA or 1,2-diacyl-sn-glycerol 3-phosphate). Phosphatidic acid is transported to the mitochondrial outer membrane. Once in, it gets transported into the mitochondrial inner membrane. The phosphatidic acid reacts with cytidine triphosphate through a phosphatidate cytidyltransferase resulting in the release of a CDP-diacylglycerol (CDP-DG). The resulting compound reacts with a glycerol 3-phosphate through a CDP-diacylglycerol-glycerol-3-phosphate 3-phosphatidyltransferase resulting in the release of cytidine monophosphate and phosphatidylglycerophosphate (PGP). PGP reacts with phosphatidylglycerophosphatase GEP4 resulting in the release of phosphatidylglycerol (PG). PG reacts with a CDP-DG through a cardiolipin synthase resulting in the release of CL and cytidine monophosphate. Cardiolipin remodelling begins with the removal of an acyl chain to form 1-monolysocardiolipin (1-MLCL) via the lipase Cld1p. This is followed by the enzyme Taz1p transferring an acyl chain from a phospholipid (e.g. phosphatidylcholine) to reform cardiolipin.

Reactions and transport:
1. Hydrogen Ion + Glycerone phosphate + NADPH => NADP + Glycerol 3-phosphate
2. (2E)-Hexadecenoyl-CoA + Glycerol 3-phosphate => Coenzyme A + 1-palmitoylglycerol 3-phosphate; catalysed by Glycerol-3-phosphate O-acyltransferase (GPT2, SCT1)
3. Palmityl-CoA + 1-palmitoylglycerol 3-phosphate => Coenzyme A + PA(10:0/14:1(9Z)); catalysed by oleoyl-CoA: lysophosphatidate acyltransferase (LOA1, ALE1, TGL4, SLC1, TGL5)
4. Transport: PA(10:0/14:1(9Z)) [Endoplasmic Reticulum] => PA(10:0/14:1(9Z)) [Mitochondrial Outer Membrane]; transporter: ERMES COMPLEX (MMM1, MDM12, MDM10, MDM34)
5. Transport: PA(10:0/14:1(9Z)) [Mitochondrial Outer Membrane] => PA(10:0/14:1(9Z)) [Inner Membrane]; transporter: Ups1/Mdm35p heterodimer (UPS1, MDM35)
6. Cytidine triphosphate + PA(10:0/14:1(9Z)) + Hydrogen Ion => CDP-DG(10:0/14:1(9Z)) + Pyrophosphate; catalysed by Phosphatidate cytidylyltransferase (CDS1, TAM41); EC 2.7.7.41
7. CDP-DG(10:0/14:1(9Z)) + Glycerol 3-phosphate => Cytidine monophosphate + PGP(16:0/16:0) + Hydrogen Ion; catalysed by CDP-diacylglycerol--glycerol-3-phosphate 3-phosphatidyltransferase (PGS1); EC 2.7.8.5
8. Water + PGP(16:0/16:0) => PG(16:0/16:0) + Phosphate; catalysed by Phosphatidylglycerophosphatase GEP4, mitochondrial (GEP4); EC 3.1.3.27
9. PG(16:0/16:0) + CDP-DG(24:1(9Z)/24:1(11Z)) => Cytidine monophosphate + Hydrogen Ion + CL(10:0/14:1(9Z)/24:1(9Z)/24:1(11Z)); catalysed by Cardiolipin synthase (CMP-forming) (CRD1); EC 2.7.8.41
10. CL(10:0/14:1(9Z)/24:1(9Z)/24:1(11Z)) => CL(10:0/14:1(9Z)/24:1(9Z)/24:1(11Z)) (the change is not specified)
11. CL(10:0/14:1(9Z)/24:1(9Z)/24:1(11Z)) => 1-MLCL(0:0/16:0/16:0/16:0); catalysed by lipase Cldp1 (CENPK1137D_3078)
12. 1-MLCL(0:0/16:0/16:0/16:0) => 2-MLCL(16:0/16:0/16:0/0:0)
13. 2-MLCL(16:0/16:0/16:0/0:0) => 2-MLCL(16:0/16:0/16:0/0:0) (the change is not specified)
14. 2-MLCL(16:0/16:0/16:0/0:0) => CL(10:0/14:1(9Z)/24:1(9Z)/24:1(11Z)); catalysed by transacylase Taz1p (CENPK1137D_1833)

Proteins:
Glycerol-3-phosphate O-acyltransferase 2 (GPT2, P36148); Glycerol-3-phosphate O-acyltransferase 1 (SCT1, P32784); acyl-CoA:lyso-phospholipid acyltransferase (ALE1, Q08548); Probable 1-acyl-sn-glycerol-3-phosphate acyltransferase (SLC1, P33333); Lipase 4 (TGL4, P36165); Lysophosphatidic acid:oleoyl-CoA acyltransferase 1 (LOA1, Q06508); Lipase 5 (TGL5, Q12043); CDP-diacylglycerol--glycerol-3-phosphate 3-phosphatidyltransferase (PGS1, P25578); Phosphatidate cytidylyltransferase, mitochondrial (TAM41, P53230); Phosphatidylglycerophosphatase GEP4, mitochondrial (GEP4, P38812); Protein UPS1, mitochondrial (UPS1, Q05776); Mitochondrial distribution and morphology protein 34 (MDM34, P53083); Phosphatidate cytidylyltransferase (CDS1, P38221); Mitochondrial distribution and morphology protein 35 (MDM35, O60200); Maintenance of mitochondrial morphology protein 1 (MMM1, P41800); Mitochondrial distribution and morphology protein 10 (MDM10, P18409); Mitochondrial distribution and morphology protein 12 (MDM12, Q92328); Cardiolipin synthase (CMP-forming) (CRD1, Q07560); lipase Cldp1 (CENPK1137D_3078, N1P9W4); transacylase Taz1p (CENPK1137D_1833, N1NWI7)

Metabolites:
(2E)-Hexadecenoyl-CoA; 1-MLCL(0:0/16:0/16:0/16:0); 1-palmitoylglycerol 3-phosphate; 2-MLCL(16:0/16:0/16:0/0:0); CDP-DG(10:0/14:1(9Z)); CDP-DG(24:1(9Z)/24:1(11Z)); CL(10:0/14:1(9Z)/24:1(9Z)/24:1(11Z)); Coenzyme A; Cytidine monophosphate; Cytidine triphosphate; Glycerol 3-phosphate; Glycerone phosphate; Hydrogen Ion; NADP; NADPH; PA(10:0/14:1(9Z)); PG(16:0/16:0); PGP(16:0/16:0); Palmityl-CoA; Phosphate; Pyrophosphate; Water

References:
PMID 8196651, PMID 7961476, PMID 15210723, PMID 7476212, PMID 8789261, PMID 9169874, PMID 11544256, PMID 8196765, PMID 24374639, PMID 7608137, PMID 1332308, PMID 8972579, PMID 8203164

Pathway: Cardiolipin Biosynthesis CL(10:0/14:1(9Z)/24:1(9Z)/24:1(11Z)) (SMP0003953, PW004751)